Pathway: Carbon metabolism - Phyllostomus discolor (pale spear-nosed bat)
KEGG pathway pdic01200
Organism: Phyllostomus discolor (pale spear-nosed bat) (Eukaryotes > Animals > Mammals > Chiroptera)
The steps and any description are KEGG's general ones. This genome's genes are matched to them by orthology.
Class: Pathway map

## Pentose phosphate pathway (Pentose phosphate cycle) (module M00004, complete in this genome)
1. beta-D-Glucose 6-phosphate => D-Glucono-1,5-lactone 6-phosphate. beta-D-Glucose 6-phosphate + NADP+ <=> D-Glucono-1,5-lactone 6-phosphate + NADPH + H+ (R02736, EC 1.1.1.363, 1.1.1.49). Catalysed by glucose-6-phosphate 1-dehydrogenase: G6PD (114504585); hexose-6-phosphate dehydrogenase: H6PD (114497935). Alternatively: beta-D-Glucose 6-phosphate + NAD+ <=> D-Glucono-1,5-lactone 6-phosphate + NADH + H+ (R10907, EC 1.1.1.363). Catalysed by glucose-6-phosphate 1-dehydrogenase: G6PD.
2. D-Glucono-1,5-lactone 6-phosphate => 6-Phospho-D-gluconate. D-Glucono-1,5-lactone 6-phosphate + H2O <=> 6-Phospho-D-gluconate (R02035, EC 3.1.1.31). Catalysed by 6-phosphogluconolactonase: PGLS (114502680); hexose-6-phosphate dehydrogenase: H6PD.
3. 6-Phospho-D-gluconate => D-Ribulose 5-phosphate. 6-Phospho-D-gluconate + NADP+ <=> D-Ribulose 5-phosphate + CO2 + NADPH + H+ (R01528, EC 1.1.1.44). Catalysed by 6-phosphogluconate dehydrogenase: PGD (114497818). Alternatively: 6-Phospho-D-gluconate + NAD+ <=> D-Ribulose 5-phosphate + CO2 + NADH + H+ (R10221, EC 1.1.1.343). Catalysed by 6-phosphogluconate dehydrogenase: PGD.
4. D-Ribulose 5-phosphate <=> D-Xylulose 5-phosphate (R01529, EC 5.1.3.1). Catalysed by ribulose-phosphate 3-epimerase: RPE (114495506).
5. From the product of step 3: D-Ribulose 5-phosphate <=> D-Ribose 5-phosphate. D-Ribose 5-phosphate <=> D-Ribulose 5-phosphate (R01056, EC 5.3.1.6). Catalysed by ribose 5-phosphate isomerase A: RPIA (114497917).
6. D-Ribose 5-phosphate + D-Xylulose 5-phosphate <=> Sedoheptulose 7-phosphate + D-Glyceraldehyde 3-phosphate. Sedoheptulose 7-phosphate + D-Glyceraldehyde 3-phosphate <=> D-Ribose 5-phosphate + D-Xylulose 5-phosphate (R01641, EC 2.2.1.1). Catalysed by transketolase: TKT (114501534), TKTL2 (114504097), TKTL1 (114505122).
7. Sedoheptulose 7-phosphate + D-Glyceraldehyde 3-phosphate <=> D-Erythrose 4-phosphate + D-Fructose 6-phosphate (R08575, EC 2.2.1.2). Catalysed by transaldolase: TALDO1 (114499340).
8. D-Erythrose 4-phosphate + D-Xylulose 5-phosphate <=> D-Fructose 6-phosphate + D-Glyceraldehyde 3-phosphate. D-Fructose 6-phosphate + D-Glyceraldehyde 3-phosphate <=> D-Erythrose 4-phosphate + D-Xylulose 5-phosphate (R01067, EC 2.2.1.1). Catalysed by transketolase: TKT, TKTL2, TKTL1.
9. D-Fructose 6-phosphate <=> alpha-D-Glucose 6-phosphate. alpha-D-Glucose 6-phosphate <=> D-Fructose 6-phosphate (R13199, EC 5.3.1.9). Catalysed by glucose-6-phosphate isomerase: GPI (114510858).
10. alpha-D-Glucose 6-phosphate <=> beta-D-Glucose 6-phosphate (R02739, EC 5.3.1.9). Catalysed by glucose-6-phosphate isomerase: GPI.

## Glycolysis (Embden-Meyerhof pathway), glucose => pyruvate (module M00001, complete in this genome)
1. alpha-D-Glucose => alpha-D-Glucose 6-phosphate. ATP + alpha-D-Glucose <=> ADP + alpha-D-Glucose 6-phosphate (R01786, EC 2.7.1.1, 2.7.1.2). Catalysed by hexokinase: HK1 (114496129), HKDC1 (114496733), HK2 (114499758), HK3 (114509614); glucokinase: GCK (114490225). Alternatively: alpha-D-Glucose + ADP <=> alpha-D-Glucose 6-phosphate + AMP (R09085, EC 2.7.1.147). Catalysed by ADP-dependent glucokinase: ADPGK (114492825).
2. alpha-D-Glucose 6-phosphate <=> D-Fructose 6-phosphate. Reaction R13199 (GPI), as in step 9 of module M00004.
3. D-Fructose 6-phosphate => D-Fructose 1,6-bisphosphate. ATP + D-Fructose 6-phosphate <=> ADP + D-Fructose 1,6-bisphosphate (R00756, EC 2.7.1.11). Catalysed by 6-phosphofructokinase 1: PFKL (114490783), PFKP (114492584), PFKM (114512726).
4. D-Fructose 1,6-bisphosphate <=> Glycerone phosphate + D-Glyceraldehyde 3-phosphate (R01068, EC 4.1.2.13). Catalysed by fructose-bisphosphate aldolase, class I: ALDOA (114494444), ALDOC (114503027), ALDOB (114512291).
5. Glycerone phosphate <=> D-Glyceraldehyde 3-phosphate. D-Glyceraldehyde 3-phosphate <=> Glycerone phosphate (R01015, EC 5.3.1.1). Catalysed by triosephosphate isomerase (TIM): TPI1 (114513467).
6. D-Glyceraldehyde 3-phosphate <=> 3-Phospho-D-glyceroyl phosphate. D-Glyceraldehyde 3-phosphate + Orthophosphate + NAD+ <=> 3-Phospho-D-glyceroyl phosphate + NADH + H+ (R01061, EC 1.2.1.12). Catalysed by glyceraldehyde 3-phosphate dehydrogenase (phosphorylating): 114492397, 114499150, 114502519, 114509753, 114511186, 114512096, GAPDH (114512783), 114514695, 118499944.
7. 3-Phospho-D-glyceroyl phosphate <=> 3-Phospho-D-glycerate. ATP + 3-Phospho-D-glycerate <=> ADP + 3-Phospho-D-glyceroyl phosphate (R01512, EC 2.7.2.3). Catalysed by phosphoglycerate kinase: 114501573, 114501916, PGK1 (114504686), 114505025, 114507616.
8. 3-Phospho-D-glycerate <=> 2-Phospho-D-glycerate. 2-Phospho-D-glycerate <=> 3-Phospho-D-glycerate (R01518, EC 5.4.2.11). Catalysed by 2,3-bisphosphoglycerate-dependent phosphoglycerate mutase: PGAM2 (114490241), PGAM1 (114497396).
9. 2-Phospho-D-glycerate <=> Phosphoenolpyruvate. 2-Phospho-D-glycerate <=> Phosphoenolpyruvate + H2O (R00658, EC 4.2.1.11). Catalysed by enolase 1/2/3: ENO1 (114497635), ENO2 (114513785), ENO3 (114515007); enolase 4: ENO4 (114497715).
10. Phosphoenolpyruvate => Pyruvate. ATP + Pyruvate <=> ADP + Phosphoenolpyruvate (R00200, EC 2.7.1.40). Catalysed by pyruvate kinase: PKM (114491643); pyruvate kinase isozymes R/L: PKLR (114488856).

## Citrate cycle (TCA cycle, Krebs cycle) (module M00009, complete in this genome)
1. Acetyl-CoA + Oxaloacetate <=> Citrate. Citrate + CoA <=> Acetyl-CoA + H2O + Oxaloacetate (R00351, EC 2.3.3.1). Catalysed by citrate synthase: CS (114512656).
2. Citrate => Isocitrate. Citrate <=> cis-Aconitate + H2O (R01325, EC 4.2.1.3). Catalysed by aconitate hydratase: ACO1 (114512552), ACO2 (114512835). Then: Isocitrate <=> cis-Aconitate + H2O (R01900, EC 4.2.1.3). Catalysed by aconitate hydratase: ACO1, ACO2. Alternatively: Citrate <=> Isocitrate (R01324, EC 4.2.1.3). Catalysed by aconitate hydratase: ACO1, ACO2.
3. Isocitrate => 2-Oxoglutarate. Isocitrate + NADP+ <=> Oxalosuccinate + NADPH + H+ (R01899, EC 1.1.1.42). Catalysed by isocitrate dehydrogenase: IDH2 (114488595), IDH1 (114494416). Then: Oxalosuccinate <=> 2-Oxoglutarate + CO2 (R00268, EC 1.1.1.42). Catalysed by isocitrate dehydrogenase: IDH2, IDH1. Alternatively: Isocitrate + NADP+ <=> 2-Oxoglutarate + CO2 + NADPH + H+ (R00267, EC 1.1.1.42). Catalysed by isocitrate dehydrogenase: IDH2, IDH1. Alternatively: Isocitrate + NAD+ <=> 2-Oxoglutarate + CO2 + NADH + H+ (R00709, EC 1.1.1.41). Catalysed by isocitrate dehydrogenase (NAD+): IDH3A (114488637), 114495207, IDH3G (114505015), IDH3B (114506211).
4. 2-Oxoglutarate + Enzyme N6-(lipoyl)lysine => [Dihydrolipoyllysine-residue succinyltransferase] S-succinyldihydrolipoyllysine. 2-Oxoglutarate + Thiamin diphosphate <=> 3-Carboxy-1-hydroxypropyl-ThPP + CO2 (R00621, EC 1.2.4.2). Catalysed by 2-oxoglutarate dehydrogenase E1 component: OGDH (114490235), OGDHL (114497193). Then: 3-Carboxy-1-hydroxypropyl-ThPP + Enzyme N6-(lipoyl)lysine <=> [Dihydrolipoyllysine-residue succinyltransferase] S-succinyldihydrolipoyllysine + Thiamin diphosphate (R03316, EC 1.2.4.2). Catalysed by 2-oxoglutarate dehydrogenase E1 component: OGDH, OGDHL. Alternatively: 2-Oxoglutarate + Enzyme N6-(lipoyl)lysine <=> [Dihydrolipoyllysine-residue succinyltransferase] S-succinyldihydrolipoyllysine + CO2 (R01700, EC 1.2.4.2). Catalysed by 2-oxoglutarate dehydrogenase E1 component: OGDH, OGDHL.
5. [Dihydrolipoyllysine-residue succinyltransferase] S-succinyldihydrolipoyllysine => Succinyl-CoA + Enzyme N6-(dihydrolipoyl)lysine. Succinyl-CoA + Enzyme N6-(dihydrolipoyl)lysine <=> CoA + [Dihydrolipoyllysine-residue succinyltransferase] S-succinyldihydrolipoyllysine (R02570, EC 2.3.1.61). Catalysed by 2-oxoglutarate dehydrogenase E2 component (dihydrolipoamide succinyltransferase): DLST (114492552).
6. Enzyme N6-(dihydrolipoyl)lysine => Enzyme N6-(lipoyl)lysine. Enzyme N6-(dihydrolipoyl)lysine + NAD+ <=> Enzyme N6-(lipoyl)lysine + NADH + H+ (R07618, EC 1.8.1.4). Catalysed by dihydrolipoyl dehydrogenase: DLD (114507640).
7. Succinyl-CoA <=> Succinate. GTP + Succinate + CoA <=> GDP + Orthophosphate + Succinyl-CoA (R00432, EC 6.2.1.4). Catalysed by succinyl-CoA synthetase alpha subunit: SUCLG1 (114500376); succinyl-CoA synthetase beta subunit: SUCLG2 (114501535), SUCLA2 (114508632). Alternatively: ITP + Succinate + CoA <=> IDP + Orthophosphate + Succinyl-CoA (R00727, EC 6.2.1.4). Catalysed by succinyl-CoA synthetase alpha subunit: SUCLG1; succinyl-CoA synthetase beta subunit: SUCLG2, SUCLA2.
8. Succinate <=> Fumarate. Quinone + Succinate <=> Hydroquinone + Fumarate (R02164, EC 1.3.5.1). Catalysed by succinate dehydrogenase (ubiquinone) flavoprotein subunit: SDHA (114495984); succinate dehydrogenase (ubiquinone) iron-sulfur subunit: SDHB (114496530); succinate dehydrogenase (ubiquinone) cytochrome b560 subunit: SDHC (114489436); succinate dehydrogenase (ubiquinone) membrane anchor subunit: SDHD (114498597).
9. Fumarate <=> (S)-Malate. (S)-Malate <=> Fumarate + H2O (R01082, EC 4.2.1.2). Catalysed by fumarate hydratase, class II: FH (114512286).
10. (S)-Malate <=> Oxaloacetate. (S)-Malate + NAD+ <=> Oxaloacetate + NADH + H+ (R00342, EC 1.1.1.37). Catalysed by malate dehydrogenase: MDH1 (114499327); malate dehydrogenase: MDH2 (114504476).

## Glycine cleavage system (module M00621, complete in this genome)
1. Glycine + Lipoylprotein <=> [Protein]-S8-aminomethyldihydrolipoyllysine + CO2 (R03425, EC 1.4.4.2). Catalysed by glycine cleavage system P protein (glycine dehydrogenase): GLDC (114511379).
2. [Protein]-S8-aminomethyldihydrolipoyllysine + Tetrahydrofolate <=> Dihydrolipoylprotein + 5,10-Methylenetetrahydrofolate + Ammonia (R04125, EC 2.1.2.10). Catalysed by glycine cleavage system T protein (aminomethyltransferase): AMT (114501984).
3. Dihydrolipoylprotein => Lipoylprotein. Dihydrolipoylprotein + NAD+ <=> Lipoylprotein + NADH + H+ (R03815, EC 1.8.1.4). Catalysed by dihydrolipoyl dehydrogenase: DLD.
4. From the substrate of step 2: Glycine + Tetrahydrofolate => Ammonia + 5,10-Methylenetetrahydrofolate. Glycine + Tetrahydrofolate + NAD+ <=> 5,10-Methylenetetrahydrofolate + Ammonia + CO2 + NADH + H+ (R01221, EC 1.4.1.27). Catalysed by glycine cleavage system P protein (glycine dehydrogenase): GLDC; dihydrolipoyl dehydrogenase: DLD; glycine cleavage system T protein (aminomethyltransferase): AMT; glycine cleavage system H protein: GCSH (114488148), 114492164.

## Serine biosynthesis, glycerate-3P => serine (module M00020, complete in this genome)
1. 3-Phospho-D-glycerate => 3-Phosphonooxypyruvate. 3-Phospho-D-glycerate + NAD+ <=> 3-Phosphonooxypyruvate + NADH + H+ (R01513, EC 1.1.1.95). Catalysed by D-3-phosphoglycerate dehydrogenase / 2-oxoglutarate reductase: PHGDH (114488968).
2. 3-Phosphonooxypyruvate => O-Phospho-L-serine. O-Phospho-L-serine + 2-Oxoglutarate <=> 3-Phosphonooxypyruvate + L-Glutamate (R04173, EC 2.6.1.52). Catalysed by phosphoserine aminotransferase: 114505195.
3. O-Phospho-L-serine => L-Serine. O-Phospho-L-serine + H2O <=> L-Serine + Orthophosphate (R00582, EC 3.1.3.3). Catalysed by phosphoserine phosphatase: PSPH (114498396).

## Propanoyl-CoA metabolism, propanoyl-CoA => succinyl-CoA (module M00741, complete in this genome)
1. Propanoyl-CoA => (S)-Methylmalonyl-CoA. ATP + Propanoyl-CoA + HCO3- <=> ADP + Orthophosphate + (S)-Methylmalonyl-CoA (R01859, EC 6.4.1.3). Catalysed by propionyl-CoA carboxylase alpha subunit: PCCA (114508358); propionyl-CoA carboxylase beta subunit: PCCB (114501692).
2. (S)-Methylmalonyl-CoA => (R)-Methylmalonyl-CoA. (R)-Methylmalonyl-CoA <=> (S)-Methylmalonyl-CoA (R02765, EC 5.1.99.1). Catalysed by methylmalonyl-CoA/ethylmalonyl-CoA epimerase: MCEE (114488651).
3. (R)-Methylmalonyl-CoA <=> Succinyl-CoA (R00833, EC 5.4.99.2). Catalysed by methylmalonyl-CoA mutase: MMUT (114494047).

## Reductive pentose phosphate cycle (Calvin cycle) (module M00165, partly present)
1. CO2 + D-Ribulose 1,5-bisphosphate => 3-Phospho-D-glycerate. Reaction R00024. No gene is listed for this step.
2. 3-Phospho-D-glycerate <=> 3-Phospho-D-glyceroyl phosphate. Reaction R01512 (114501573, 114501916, PGK1, 114505025, 114507616), as in step 7 of module M00001.
3. 3-Phospho-D-glyceroyl phosphate <=> D-Glyceraldehyde 3-phosphate. Reaction R01061 (114492397, 114499150, 114502519, 114509753, 114511186, 114512096, GAPDH, 114514695, 118499944), as in step 6 of module M00001.
4. D-Glyceraldehyde 3-phosphate <=> Glycerone phosphate. Reaction R01015 (TPI1), as in step 5 of module M00001.
5. D-Glyceraldehyde 3-phosphate + Glycerone phosphate <=> D-Fructose 1,6-bisphosphate. Reaction R01068 (ALDOA, ALDOC, ALDOB), as in step 4 of module M00001.
6. D-Fructose 1,6-bisphosphate => D-Fructose 6-phosphate. D-Fructose 1,6-bisphosphate + H2O <=> D-Fructose 6-phosphate + Orthophosphate (R00762, EC 3.1.3.11). Catalysed by fructose-1,6-bisphosphatase I: FBP1 (114512571), FBP2 (114512582).
7. D-Fructose 6-phosphate + D-Glyceraldehyde 3-phosphate <=> D-Erythrose 4-phosphate + D-Xylulose 5-phosphate. Reaction R01067 (TKT, TKTL2, TKTL1), as in step 8 of module M00004.
8. D-Erythrose 4-phosphate + Glycerone phosphate => Sedoheptulose 1,7-bisphosphate. Sedoheptulose 1,7-bisphosphate <=> Glycerone phosphate + D-Erythrose 4-phosphate (R01829, EC 4.1.2.13). Catalysed by fructose-bisphosphate aldolase, class I: ALDOA, ALDOC, ALDOB.
9. From the product of step 7: D-Erythrose 4-phosphate + D-Fructose 6-phosphate <=> Sedoheptulose 7-phosphate + D-Glyceraldehyde 3-phosphate. Reaction R08575 (TALDO1), as in step 7 of module M00004.
10. From the product of step 8: Sedoheptulose 1,7-bisphosphate => Sedoheptulose 7-phosphate. Reaction R01845. No gene is listed for this step.
11. Sedoheptulose 7-phosphate + D-Glyceraldehyde 3-phosphate <=> D-Ribose 5-phosphate + D-Xylulose 5-phosphate. Reaction R01641 (TKT, TKTL2, TKTL1), as in step 6 of module M00004.
12. D-Ribose 5-phosphate <=> D-Ribulose 5-phosphate. Reaction R01056 (RPIA), as in step 5 of module M00004.
13. From the product of step 11: D-Xylulose 5-phosphate <=> D-Ribulose 5-phosphate. Reaction R01529 (RPE), as in step 4 of module M00004.
14. D-Ribulose 5-phosphate => D-Ribulose 1,5-bisphosphate. Reaction R01523. No gene is listed for this step.

## Photorespiration (module M00532, partly present)
1. D-Ribulose 1,5-bisphosphate => 2-Phosphoglycolate + 3-Phospho-D-glycerate. Reaction R03140. No gene is listed for this step.
2. 2-Phosphoglycolate => Glycolate. 2-Phosphoglycolate + H2O <=> Glycolate + Orthophosphate (R01334, EC 3.1.3.18). Catalysed by phosphoglycolate phosphatase: PGP (114497973).
3. Glycolate + Oxygen <=> Glyoxylate + Hydrogen peroxide (R00475, EC 1.1.3.15). Catalysed by (S)-2-hydroxy-acid oxidase: HAO2 (114489053), HAO1 (114506650).
4. Hydrogen peroxide => Oxygen. 2 Hydrogen peroxide <=> Oxygen + 2 H2O (R00009, EC 1.11.1.6). Catalysed by catalase: CAT (114499361).
5. From the product of step 3: Glyoxylate + L-Glutamate => 2-Oxoglutarate + Glycine. Glycine + 2-Oxoglutarate <=> Glyoxylate + L-Glutamate (R00372, EC 2.6.1.44). Catalysed by alanine-glyoxylate transaminase / (R)-3-amino-2-methylpropionate-pyruvate transaminase: AGXT2 (114508826); alanine-glyoxylate transaminase / serine-glyoxylate transaminase / serine-pyruvate transaminase: AGXT (114494666).
- Alternative to step 5: Glyoxylate => Glycine. L-Alanine + Glyoxylate <=> Pyruvate + Glycine (R00369, EC 2.6.1.44). Catalysed by alanine-glyoxylate transaminase / (R)-3-amino-2-methylpropionate-pyruvate transaminase: AGXT2; alanine-glyoxylate transaminase / serine-glyoxylate transaminase / serine-pyruvate transaminase: AGXT.
6. Glycine => L-Serine. 5,10-Methylenetetrahydrofolate + Glycine + H2O <=> Tetrahydrofolate + L-Serine (R00945, EC 2.1.2.1). Catalysed by glycine hydroxymethyltransferase: SHMT2 (114513194), SHMT1 (114515202).
7. L-Serine + Glyoxylate <=> Hydroxypyruvate + Glycine (R00588, EC 2.6.1.45). Catalysed by alanine-glyoxylate transaminase / serine-glyoxylate transaminase / serine-pyruvate transaminase: AGXT.
8. Hydroxypyruvate => D-Glycerate. Reaction R01388 or R01392. No gene is listed for this step.
9. D-Glycerate => 3-Phospho-D-glycerate. Reaction R01514. No gene is listed for this step.
10. From the product of step 7: Glycine => Ammonia. Reaction R01221 (GLDC, DLD, AMT, GCSH, 114492164), as in step 4 of module M00621.

## Malonate semialdehyde pathway, propanoyl-CoA => acetyl-CoA (module M00013, partly present)
1. Propanoyl-CoA => Propenoyl-CoA. Electron-transferring flavoprotein + Propanoyl-CoA <=> Reduced electron-transferring flavoprotein + Propenoyl-CoA (R04432, EC 1.3.8.1). Catalysed by butyryl-CoA dehydrogenase: ACADS (114510054). Alternatively: Propanoyl-CoA + Oxygen <=> Propenoyl-CoA + Hydrogen peroxide (R12356, EC 1.3.3.6). Catalysed by acyl-CoA oxidase: ACOX3 (114489947), 114489962, ACOX1 (114502704).
2. Propenoyl-CoA => 3-Hydroxypropionyl-CoA. 3-Hydroxypropionyl-CoA <=> Propenoyl-CoA + H2O (R03045, EC 4.2.1.17). Catalysed by enoyl-CoA hydratase: ECHS1 (114497264).
3. 3-Hydroxypropionyl-CoA => 3-Hydroxypropanoate. 3-Hydroxypropanoate + CoA <=> 3-Hydroxypropionyl-CoA + H2O (R03158, EC 3.1.2.4). Catalysed by 3-hydroxyisobutyryl-CoA hydrolase: HIBCH (114494804).
4. 3-Hydroxypropanoate => 3-Oxopropanoate. Reaction R01608. No gene is listed for this step.
5. 3-Oxopropanoate => Acetyl-CoA. 3-Oxopropanoate + CoA + NAD+ <=> Acetyl-CoA + CO2 + NADH + H+ (R00705, EC 1.2.1.18, 1.2.1.27). Catalysed by malonate-semialdehyde dehydrogenase (acetylating) / methylmalonate-semialdehyde dehydrogenase: ALDH6A1 (114492262). Alternatively: 3-Oxopropanoate + CoA + NADP+ <=> Acetyl-CoA + CO2 + NADPH + H+ (R00706, EC 1.2.1.18). Catalysed by malonate-semialdehyde dehydrogenase (acetylating) / methylmalonate-semialdehyde dehydrogenase: ALDH6A1.

## C4-dicarboxylic acid cycle, NAD - malic enzyme type (module M00171, partly present)
1. Phosphoenolpyruvate => Oxaloacetate. Reaction R00345. No gene is listed for this step.
2. Oxaloacetate <=> L-Aspartate. L-Aspartate + 2-Oxoglutarate <=> Oxaloacetate + L-Glutamate (R00355, EC 2.6.1.1). Catalysed by aspartate aminotransferase, cytoplasmic: GOT1 (114496592), GOT1L1 (114508968); aspartate aminotransferase, mitochondrial: GOT2 (114488302).
3. L-Aspartate <=> Oxaloacetate. Reaction R00355 (GOT1, GOT1L1, GOT2), as in step 2 of module M00171.
4. Oxaloacetate <=> (S)-Malate. Reaction R00342 (MDH1, MDH2), as in step 10 of module M00009.
5. (S)-Malate <=> Pyruvate. (S)-Malate + NAD+ <=> Pyruvate + CO2 + NADH + H+ (R00214, EC 1.1.1.38). Catalysed by malate dehydrogenase (oxaloacetate-decarboxylating): ME2 (114506414).
6. Pyruvate <=> L-Alanine. L-Alanine + 2-Oxoglutarate <=> Pyruvate + L-Glutamate (R00258, EC 2.6.1.2). Catalysed by alanine transaminase: GPT2 (114488387), GPT (114514536).
7. L-Alanine <=> Pyruvate. Reaction R00258 (GPT2, GPT), as in step 6 of module M00171.
8. Pyruvate => Phosphoenolpyruvate. Reaction R00206. No gene is listed for this step.

## Further reactions
- Crotonoyl-CoA <=> (S)-3-Hydroxybutanoyl-CoA. (S)-3-Hydroxybutanoyl-CoA <=> Crotonoyl-CoA + H2O (R03026, EC 4.2.1.17). Catalysed by enoyl-CoA hydratase: ECHS1.
- Acetoacetyl-CoA <=> Acetyl-CoA. 2 Acetyl-CoA <=> CoA + Acetoacetyl-CoA (R00238, EC 2.3.1.9). Catalysed by acetyl-CoA C-acetyltransferase: ACAT2 (114494196), ACAT1 (114500586).
- (2S)-Ethylmalonyl-CoA <=> (2R)-Ethylmalonyl-CoA (R09979, EC 5.1.99.1). Catalysed by methylmalonyl-CoA/ethylmalonyl-CoA epimerase: MCEE.
- Pyruvate => Oxaloacetate. ATP + Pyruvate + HCO3- <=> ADP + Orthophosphate + Oxaloacetate (R00344, EC 6.4.1.1). Catalysed by pyruvate carboxylase: PC (114499208).
- D-Glycerate => 2-Phospho-D-glycerate. D-Glycerate + ATP <=> 2-Phospho-D-glycerate + ADP (R08572, EC 2.7.1.165). Catalysed by glycerate 2-kinase: GLYCTK (114502083).
- Acetate => Acetyl-CoA. ATP + Acetate + CoA <=> AMP + Diphosphate + Acetyl-CoA (R00235, EC 6.2.1.1). Catalysed by acetyl-CoA synthetase: ACSS1 (114506297), ACSS2 (114506308).
- Glycerone => Glycerone phosphate. ATP + Glycerone <=> ADP + Glycerone phosphate (R01011, EC 2.7.1.29). Catalysed by triose/dihydroxyacetone kinase / FAD-AMP lyase (cyclizing): TKFC (114500274).
- (S)-Malate <=> Pyruvate + CO2. (S)-Malate + NADP+ <=> Pyruvate + CO2 + NADPH + H+ (R00216, EC 1.1.1.40). Catalysed by malate dehydrogenase (oxaloacetate-decarboxylating)(NADP+): ME1 (114495264), ME3 (114500012).
- D-Ribose 5-phosphate <=> 5-Phospho-alpha-D-ribose 1-diphosphate. ATP + D-Ribose 5-phosphate <=> AMP + 5-Phospho-alpha-D-ribose 1-diphosphate (R01049, EC 2.7.6.1). Catalysed by ribose-phosphate pyrophosphokinase: PRPS1 (114504780), PRPS2 (114505406).
- 2-Oxoglutarate <=> L-Glutamate. L-Glutamate + NADP+ + H2O <=> 2-Oxoglutarate + Ammonia + NADPH + H+ (R00248, EC 1.4.1.3). Catalysed by glutamate dehydrogenase (NAD(P)+): GLUD1 (114496336).
- Pyruvate => Acetyl-CoA. Pyruvate + CoA + NAD+ <=> Acetyl-CoA + CO2 + NADH + H+ (R00209, EC 1.2.1.104). Catalysed by pyruvate dehydrogenase E1 component subunit alpha: PDHA2 (114493142), PDHA1 (114504533); pyruvate dehydrogenase E1 component subunit beta: PDHB (114501448); dihydrolipoyl dehydrogenase: DLD; pyruvate dehydrogenase E2 component (dihydrolipoyllysine-residue acetyltransferase): DLAT (114498462).
- Butanoyl-CoA => Crotonoyl-CoA. Butanoyl-CoA + FAD <=> FADH2 + Crotonoyl-CoA (R01175, EC 1.3.3.6, 1.3.8.1). Catalysed by acyl-CoA oxidase: ACOX3, 114489962, ACOX1; butyryl-CoA dehydrogenase: ACADS.
- 2-Oxoglutarate => Succinyl-CoA. 2-Oxoglutarate + CoA + NAD+ <=> Succinyl-CoA + CO2 + NADH + H+ (R08549, EC 1.2.1.105). Catalysed by 2-oxoglutarate dehydrogenase E1 component: OGDH, OGDHL; dihydrolipoyl dehydrogenase: DLD; 2-oxoglutarate dehydrogenase E2 component (dihydrolipoamide succinyltransferase): DLST.
- alpha-D-Glucose 6-phosphate <=> beta-D-Fructose 6-phosphate (R02740, EC 5.3.1.9). Catalysed by glucose-6-phosphate isomerase: GPI.
- L-Serine => Ammonia + Pyruvate. L-Serine <=> Pyruvate + Ammonia (R00220, EC 4.3.1.17, 4.3.1.19). Catalysed by L-serine/L-threonine ammonia-lyase: SDS (114509909), SDSL (114509935).
- Ammonia => Carbamoyl phosphate. 2 ATP + Ammonia + CO2 + H2O <=> 2 ADP + Orthophosphate + Carbamoyl phosphate (R00149, EC 6.3.4.16). Catalysed by carbamoyl-phosphate synthase (ammonia): CPS1 (114494376).
- D-Gluconic acid => 6-Phospho-D-gluconate. ATP + D-Gluconic acid <=> ADP + 6-Phospho-D-gluconate (R01737, EC 2.7.1.12). Catalysed by gluconokinase: IDNK (114506708).
- Formaldehyde => Formate. S-Formylglutathione + H2O <=> Formate + Glutathione (R00527, EC 3.1.2.12). Catalysed by S-formylglutathione hydrolase: ESD (114508757), 114511863.
- Formaldehyde => Formate. S-(Hydroxymethyl)glutathione + NAD+ <=> S-Formylglutathione + NADH + H+ (R06983, EC 1.1.1.284). Catalysed by S-(hydroxymethyl)glutathione dehydrogenase / alcohol dehydrogenase: ADH5 (114492351).
- D-Glucono-1,5-lactone => D-Gluconic acid. D-Glucono-1,5-lactone + H2O <=> D-Gluconic acid (R01519, EC 3.1.1.17). Catalysed by gluconolactonase: RGN (114505473).

## Modules complete in this genome
- Serine biosynthesis, glycerate-3P => serine (M00020)
- Citrate cycle, first carbon oxidation, oxaloacetate => 2-oxoglutarate (M00010)
- Citrate cycle, second carbon oxidation, 2-oxoglutarate => oxaloacetate (M00011)
- Glycolysis, core module involving three-carbon compounds (M00002)
- Pentose phosphate pathway (Pentose phosphate cycle) (M00004)
- PRPP biosynthesis, ribose-5P => PRPP (M00005)
- Pentose phosphate pathway, oxidative phase, glucose-6P => ribulose-5P (M00006)
- Glycolysis (Embden-Meyerhof pathway), glucose => pyruvate (M00001)
- Pentose phosphate pathway, non-oxidative phase, fructose-6P => ribose-5P (M00007)
- Citrate cycle (TCA cycle, Krebs cycle) (M00009)
- Propanoyl-CoA metabolism, propanoyl-CoA => succinyl-CoA (M00741)
- Glycine cleavage system (M00621)
- Pyruvate oxidation, pyruvate => acetyl-CoA (M00307)
